Cardiolipin Biosynthesis CL(i-13:0/i-24:0/i-22:0/a-13:0)[rac] (PW567205)

Organism: Mus musculus
Category: Metabolic
Propagated by homology from PW520271

Summary:
Cardiolipin (CL) is an important component of the inner mitochondrial membrane where it constitutes about 20% of the total lipid composition. It is essential for the optimal function of numerous enzymes that are involved in mitochondrial energy metabolism (Wikipedia). Cardiolipin biosynthesis occurs mainly in the mitochondria, but there also exists an alternative synthesis route for CDP-diacylglycerol that takes place in the endoplasmic reticulum. This second route may supplement this pathway. All membrane-localized enzymes are coloured dark green in the image. First, dihydroxyacetone phosphate (or glycerone phosphate) from glycolysis is used by the cytosolic enzyme glycerol-3-phosphate dehydrogenase [NAD(+)] to synthesize sn-glycerol 3-phosphate. Second, the mitochondrial outer membrane enzyme glycerol-3-phosphate acyltransferase esterifies an acyl-group to the sn-1 position of sn-glycerol 3-phosphate to form 1-acyl-sn-glycerol 3-phosphate (lysophosphatidic acid or LPA). Third, the enzyme 1-acyl-sn-glycerol-3-phosphate acyltransferase converts LPA into phosphatidic acid (PA or 1,2-diacyl-sn-glycerol 3-phosphate) by esterifying an acyl-group to the sn-2 position of the glycerol backbone. PA is then transferred to the inner mitochondrial membrane to continue cardiolipin synthesis. Fourth, magnesium-dependent phosphatidate cytidylyltransferase catalyzes the conversion of PA into CDP-diacylglycerol. Fifth, CDP-diacylglycerol--glycerol-3-phosphate 3-phosphatidyltransferase synthesizes phosphatidylglycerophosphate (PGP). Sixth, phosphatidylglycerophosphatase and protein-tyrosine phosphatase dephosphorylates PGP to form phosphatidylglycerol (PG). Last, cardiolipin synthase catalyzes the synthesis of cardiolipin by transferring a phosphatidyl group from a second CDP-diacylglycerol to PG. It requires a divalent metal cation cofactor.

Proteins:
Glycerol-3-phosphate dehydrogenase [NAD(+)], cytoplasmic (Gpd1, P13707); Glycerol-3-phosphate dehydrogenase [NAD(+)], cytoplasmic (Gpd1, Q5DTS5); 1-Acyl-sn-glycerol-3-phosphate acyltransferase epsilon (Agpat5, Q9D1E8); 1-acyl-sn-glycerol-3-phosphate acyltransferase epsilon (Agpat5, Q8CGN6); Phosphatidate cytidylyltransferase 2 (Cds2, Q99L43); Phosphatidate cytidylyltransferase 2 (Cds2, Q6NSU1); CDP-diacylglycerol--glycerol-3-phosphate 3-phosphatidyltransferase, mitochondrial (Pgs1, Q8BHF7); CDP-diacylglycerol--glycerol-3-phosphate 3-phosphatidyltransferase, mitochondrial (Pgs1, Q8R4R7); Phosphatidylglycerophosphatase and protein-tyrosine phosphatase 1 (Ptpmt1, Q66GT5); Phosphatidylglycerophosphatase and protein-tyrosine phosphatase 1 (Ptpmt1, Q9D622); Glycerol-3-phosphate acyltransferase; Cardiolipin synthase

Genes in the diagram:
Gpam, Crls1

Metabolites:
CDP-DG(i-13:0/i-24:0); CDP-DG(i-22:0/a-13:0); Coenzyme A; Cytidine monophosphate; Cytidine triphosphate; Dihydroxyacetone phosphate; Glycerol 3-phosphate; Hydrogen Ion; Isotetracosanoyl-CoA; Isotridecanoyl-CoA; LysoPA(i-13:0/0:0); NAD; NADH; PA(i-13:0/i-24:0); PG(16:0/16:0); PGP(i-13:0/i-24:0); Phosphate; Pyrophosphate; Water

Reactions among these elements:
1. Dihydroxyacetone phosphate + NADH => Glycerol 3-phosphate + NAD; enzyme: Glycerol-3-phosphate dehydrogenase [NAD(+)], cytoplasmic (Gpd1)
2. Isotridecanoyl-CoA + Glycerol 3-phosphate => Coenzyme A + LysoPA(i-13:0/0:0); enzyme: Glycerol-3-phosphate acyltransferase
3. LysoPA(i-13:0/0:0) + Isotetracosanoyl-CoA => PA(i-13:0/i-24:0) + Coenzyme A; enzyme: 1-Acyl-sn-glycerol-3-phosphate acyltransferase epsilon
4. Cytidine triphosphate + PA(i-13:0/i-24:0) => Pyrophosphate + CDP-DG(i-13:0/i-24:0); enzyme: Phosphatidate cytidylyltransferase 2
5. CDP-DG(i-13:0/i-24:0) + Glycerol 3-phosphate => PGP(i-13:0/i-24:0) + Cytidine monophosphate; enzyme: CDP-diacylglycerol--glycerol-3-phosphate 3-phosphatidyltransferase, mitochondrial